Murein Recycling in an organism or community that the file does not name
Subsystem of SRR9220342.asm1 (Gibbons-Lab/2021_microbiome_course_data), a genome-scale metabolic model of an organism or community that the file does not name. It holds 38 reactions and 46 genes.
The model file names no subsystems; reactions are grouped by the subsystem or pathway that their identifiers have in BiGG, VMH, KEGG or MetaCyc, so a group may be only a fragment of its pathway.

1. D-alanine-D-alanine dipeptidase (ALAALAD), EC 3.4.13.22
   D-Alanyl-D-alanine + H2O → 2 D-Alanine  (cytosol)
   Genes: k141_103_71 or k141_32_79

2. Murein D,D-endopeptidase (murein3px4p) (periplasm) (MDDEP2pp)
   H2O + Two disacharide linked murein units, tripeptide crosslinked tetrapeptide (A2pm->D-ala) (middle of chain) → Two linked disacharide tetrapeptide and tripeptide murein units (uncrosslinked, middle of chain)  (periplasm)
   Genes: k141_103_66 or k141_10_83 or k141_118_5 or k141_162_108 or k141_187_106 or k141_187_310 or k141_243_78

3. Murein lytic transglycosylase (murein4p3p) (periplasm) (MLTGY2pp)
   Two linked disacharide tetrapeptide and tripeptide murein units (uncrosslinked, middle of chain) → N-Acetyl-D-glucosamine(anhydrous)N-Acetylmuramyl-tripeptide + N-Acetyl-D-glucosamine(anhydrous)N-Acetylmuramyl-tetrapeptide  (periplasm)
   Genes: k141_136_6 or k141_143_52 or k141_198_55 or k141_200_52 or k141_207_64 or k141_39_12 or k141_54_9 or k141_77_105

4. N-Acetyl-D-glucosamine(anhydrous)N-Acetylmuramyl-tripeptide amidase (periplasm) (AGM3PApp)
   N-Acetyl-D-glucosamine(anhydrous)N-Acetylmuramyl-tripeptide + H2O → L-alanine-D-glutamate-meso-2,6-diaminoheptanedioate + N-Acetyl-D-glucosamine(anhydrous)N-Acetylmuramic acid  (periplasm)
   Genes: k141_143_51 or k141_236_100 or k141_52_33 or k141_65_70

5. Tripeptide (LalaDgluMdap) transport via ABC system (periplasm) (3PEPTabcpp)
   L-alanine-D-glutamate-meso-2,6-diaminoheptanedioate [periplasm] + ATP [cytosol] + H2O [cytosol] → L-alanine-D-glutamate-meso-2,6-diaminoheptanedioate [cytosol] + ADP [cytosol] + H+ [cytosol] + Phosphate [cytosol]
   Genes: k141_243_73 or k141_243_74 or k141_243_75 or k141_243_76 or (k141_243_73 and k141_243_74 and k141_243_75 and k141_243_76) or (k141_153_5 and k141_153_6 and k141_153_7 and k141_153_8 and k141_153_9) or (k141_153_6 and k141_153_7 and k141_153_8 and k141_153_9 and k141_31_83)

6. L-alanyl-gamma-D-glutamyl-meso-diaminopimelate hydrolase (LADGMDH)
   L-alanine-D-glutamate-meso-2,6-diaminoheptanedioate + H2O → Meso-2,6-Diaminoheptanedioate + L-alanine-D-glutamate  (cytosol)
   Genes: k141_31_82

7. L-alanyl-gamma-glutamate epimerase (ALAGLUE), EC 5.1.1.20
   L-alanine-D-glutamate ⇌ L-alanine-L-glutamate  (cytosol)
   Genes: k141_31_81

8. L-alanyl-gamma-L-glutamate peptidase (LALGP), EC 3.4.13.18
   L-alanine-L-glutamate + H2O → L-Alanine + L-Glutamate  (cytosol)
   Genes: k141_110_66 or k141_200_31 or k141_52_128

9. UDP-N-acetylmuramate:L-alanyl-gamma-D-glutamyl-meso-diaminopimelate ligase (UM3PL)
   L-alanine-D-glutamate-meso-2,6-diaminoheptanedioate + ATP + UDP-N-acetylmuramate → ADP + H+ + Phosphate + UDP-N-acetylmuramoyl-L-alanyl-D-gamma-glutamyl-meso-2,6-diaminopimelate  (cytosol)
   Genes: k141_52_102

10. GlcNAc-anhMurNAc transport in via proton symport (periplasm) (AGMt2pp)
   N-Acetyl-D-glucosamine(anhydrous)N-Acetylmuramic acid [periplasm] + H+ [periplasm] → N-Acetyl-D-glucosamine(anhydrous)N-Acetylmuramic acid [cytosol] + H+ [cytosol]
   Genes: k141_34_59

11. N-Acetyl-D-glucosamine(anhydrous)N-Acetylmuramyl beta -1,4-N-acetylglucosaminidase (AGMH)
   N-Acetyl-D-glucosamine(anhydrous)N-Acetylmuramic acid + H2O → N-Acetyl-D-glucosamine + 1,6-anhydrous-N-Acetylmuramate  (cytosol)
   Genes: k141_103_92 or k141_207_53

12. N-acetylglucosamine kinase (ACGAMK), EC 2.7.1.59
   N-Acetyl-D-glucosamine + ATP → N-Acetyl-D-glucosamine 6-phosphate + ADP + H+  (cytosol)
   Genes: k141_207_40

13. 1,6-anhydrous-N-Acetylmuramate kinase (ANHMK)
   1,6-anhydrous-N-Acetylmuramate + ATP + H2O → N-acetylmuramate 6-phosphate + ADP + H+  (cytosol)
   Genes: k141_187_325

14. GlcNAc-anhMurNAc tripeptide transport in via proton symport (periplasm) (AGM3Pt2pp)
   N-Acetyl-D-glucosamine(anhydrous)N-Acetylmuramyl-tripeptide [periplasm] + H+ [periplasm] → N-Acetyl-D-glucosamine(anhydrous)N-Acetylmuramyl-tripeptide [cytosol] + H+ [cytosol]
   Genes: k141_34_59

15. N-Acetyl-D-glucosamine(anhydrous)N-Acetylmuramyl-tripeptide amidase (AGM3PA)
   N-Acetyl-D-glucosamine(anhydrous)N-Acetylmuramyl-tripeptide + H2O → L-alanine-D-glutamate-meso-2,6-diaminoheptanedioate + N-Acetyl-D-glucosamine(anhydrous)N-Acetylmuramic acid  (cytosol)
   Genes: k141_143_51 or k141_77_225

16. N-Acetyl-D-glucosamine(anhydrous)N-Acetylmuramyl-tripeptide beta -1,4-N-acetylglucosaminidase (AGM3PH)
   N-Acetyl-D-glucosamine(anhydrous)N-Acetylmuramyl-tripeptide + H2O → N-Acetyl-D-glucosamine + 1,6-anhydrous-N-Acetylmuramyl-tripeptide  (cytosol)
   Genes: k141_103_92 or k141_207_53

17. Anhydrous-N-Acetylmuramyl-tripeptide amidase (AM3PA)
   1,6-anhydrous-N-Acetylmuramyl-tripeptide + H2O → L-alanine-D-glutamate-meso-2,6-diaminoheptanedioate + 1,6-anhydrous-N-Acetylmuramate  (cytosol)
   Genes: k141_143_51 or k141_77_225

18. N-Acetyl-D-glucosamine(anhydrous)N-Acetylmuramyl-tetrapeptide amidase (periplasm) (AGM4PApp)
   N-Acetyl-D-glucosamine(anhydrous)N-Acetylmuramyl-tetrapeptide + H2O → L-alanine-D-glutamate-meso-2,6-diaminoheptanedioate-D-alanine + N-Acetyl-D-glucosamine(anhydrous)N-Acetylmuramic acid  (periplasm)
   Genes: k141_143_51 or k141_236_100 or k141_52_33 or k141_65_70

19. Tetrapeptide L,D-carboxypeptidase (periplasm) (4PCPpp)
   L-alanine-D-glutamate-meso-2,6-diaminoheptanedioate-D-alanine + H2O → L-alanine-D-glutamate-meso-2,6-diaminoheptanedioate + D-Alanine  (periplasm)
   Genes: k141_243_78

20. Tetrapeptide (LalaDgluMdapDala) transport via ABC system (periplasm) (4PEPTabcpp)
   L-alanine-D-glutamate-meso-2,6-diaminoheptanedioate-D-alanine [periplasm] + ATP [cytosol] + H2O [cytosol] → L-alanine-D-glutamate-meso-2,6-diaminoheptanedioate-D-alanine [cytosol] + ADP [cytosol] + H+ [cytosol] + Phosphate [cytosol]
   Genes: k141_243_73 or k141_243_74 or k141_243_75 or k141_243_76 or (k141_153_6 and k141_153_7 and k141_153_8 and k141_153_9) or (k141_243_73 and k141_243_74 and k141_243_75 and k141_243_76) or (k141_153_5 and k141_153_6 and k141_153_7 and k141_153_8 and k141_153_9)

21. Tetrapeptide L,D-carboxypeptidase (4PCP)
   L-alanine-D-glutamate-meso-2,6-diaminoheptanedioate-D-alanine + H2O → L-alanine-D-glutamate-meso-2,6-diaminoheptanedioate + D-Alanine  (cytosol)
   Genes: k141_136_5

22. UDP-N-acetylmuramate:L-alanyl-gamma-D-glutamyl-meso-diaminopimelate-D-alanine ligase (UM4PL)
   L-alanine-D-glutamate-meso-2,6-diaminoheptanedioate-D-alanine + ATP + UDP-N-acetylmuramate → ADP + H+ + Phosphate + UDP-N-acetylmuramoyl-L-alanyl-D-gamma-glutamyl-meso-2,6-diaminopimelate-D-alanine  (cytosol)
   Genes: k141_52_102

23. UDP-N-acetylmuramoyl-L-alanyl-D-gamma-glutamyl-meso-2,6-diaminopimelate-D-alanine L,D-carboxypeptidase (UM4PCP)
   H2O + UDP-N-acetylmuramoyl-L-alanyl-D-gamma-glutamyl-meso-2,6-diaminopimelate-D-alanine → D-Alanine + UDP-N-acetylmuramoyl-L-alanyl-D-gamma-glutamyl-meso-2,6-diaminopimelate  (cytosol)
   Genes: k141_136_5

24. N-Acetyl-D-glucosamine(anhydrous)N-Acetylmuramyl-tetrapeptide L,D-carboxypeptidase (periplasmic) (AGM4PCPpp)
   N-Acetyl-D-glucosamine(anhydrous)N-Acetylmuramyl-tetrapeptide + H2O → D-Alanine + N-Acetyl-D-glucosamine(anhydrous)N-Acetylmuramyl-tripeptide  (periplasm)
   Genes: k141_243_78

25. GlcNAc-anhMurNAc tetrapeptide transport in via proton symport (periplasm) (AGM4Pt2pp)
   N-Acetyl-D-glucosamine(anhydrous)N-Acetylmuramyl-tetrapeptide [periplasm] + H+ [periplasm] → N-Acetyl-D-glucosamine(anhydrous)N-Acetylmuramyl-tetrapeptide [cytosol] + H+ [cytosol]
   Genes: k141_34_59

26. N-Acetyl-D-glucosamine(anhydrous)N-Acetylmuramyl-tetrapeptide amidase (AGM4PA)
   N-Acetyl-D-glucosamine(anhydrous)N-Acetylmuramyl-tetrapeptide + H2O → L-alanine-D-glutamate-meso-2,6-diaminoheptanedioate-D-alanine + N-Acetyl-D-glucosamine(anhydrous)N-Acetylmuramic acid  (cytosol)
   Genes: k141_143_51 or k141_77_225

27. N-Acetyl-D-glucosamine(anhydrous)N-Acetylmuramyl-tetrapeptide L,D-carboxypeptidase (AGM4PCP)
   N-Acetyl-D-glucosamine(anhydrous)N-Acetylmuramyl-tetrapeptide + H2O → D-Alanine + N-Acetyl-D-glucosamine(anhydrous)N-Acetylmuramyl-tripeptide  (cytosol)
   Genes: k141_136_5

28. N-Acetyl-D-glucosamine(anhydrous)N-Acetylmuramyl-tetrapeptide beta -1,4-N-acetylglucosaminidase (AGM4PH)
   N-Acetyl-D-glucosamine(anhydrous)N-Acetylmuramyl-tetrapeptide + H2O → N-Acetyl-D-glucosamine + 1,6-anhydrous-N-Acetylmuramyl-tetrapeptide  (cytosol)
   Genes: k141_103_92 or k141_207_53

29. Anhydrous-N-Acetylmuramyl-tetrapeptide amidase (AM4PA)
   1,6-anhydrous-N-Acetylmuramyl-tetrapeptide + H2O → L-alanine-D-glutamate-meso-2,6-diaminoheptanedioate-D-alanine + 1,6-anhydrous-N-Acetylmuramate  (cytosol)
   Genes: k141_143_51 or k141_77_225

30. Anhydrous-N-Acetylmuramyl-tetrapeptide L,D-carboxypeptidase (AM4PCP)
   1,6-anhydrous-N-Acetylmuramyl-tetrapeptide + H2O → D-Alanine + 1,6-anhydrous-N-Acetylmuramyl-tripeptide  (cytosol)
   Genes: k141_136_5

31. Murein D,D-endopeptidase (murein5px4p) (periplasm) (MDDEP3pp)
   H2O + Two disacharide linked murein units, pentapeptide crosslinked tetrapeptide (A2pm->D-ala) (middle of chain) → Two linked disacharide pentapeptide and tetrapeptide murein units (uncrosslinked, middle of chain)  (periplasm)
   Genes: k141_103_66 or k141_10_83 or k141_118_5 or k141_162_108 or k141_187_106 or k141_187_310 or k141_243_78

32. Murein D,D-endopeptidase (murein4px4px4p) (periplasm) (MDDEP4pp)
   H2O + Three disacharide linked murein units (tetrapeptide crosslinked tetrapeptide (A2pm->D-ala) & tetrapeptide corsslinked tetrapeptide (A2pm->D-ala)) (middle of chain) → Three disacharide linked murein units (tetrapeptide crosslinked tetrapeptide (A2pm->D-ala), one uncrosslinked tetrapaptide) (middle of chain)  (periplasm)
   Genes: k141_103_66 or k141_10_83 or k141_118_5 or k141_162_108 or k141_187_106 or k141_187_310 or k141_243_78

33. Murein lytic transglycosylase (murein4px4p4p) (periplasm) (MLTGY4pp)
   Three disacharide linked murein units (tetrapeptide crosslinked tetrapeptide (A2pm->D-ala), one uncrosslinked tetrapaptide) (middle of chain) → N-Acetyl-D-glucosamine(anhydrous)N-Acetylmuramyl-tetrapeptide + Two disacharide linked murein units, tetrapeptide corsslinked tetrapeptide (A2pm->D-ala) (middle of chain)  (periplasm)
   Genes: k141_136_6 or k141_143_52 or k141_198_55 or k141_200_52 or k141_207_64 or k141_39_12 or k141_54_9 or k141_77_105

34. Murein D,D-endopeptidase (murein4px4p) (periplasm) (MDDEP1pp)
   H2O + Two disacharide linked murein units, tetrapeptide corsslinked tetrapeptide (A2pm->D-ala) (middle of chain) → Two linked disacharide tetrapeptide murein units (uncrosslinked, middle of chain)  (periplasm)
   Genes: k141_103_66 or k141_10_83 or k141_118_5 or k141_162_108 or k141_187_106 or k141_187_310 or k141_243_78

35. Murein lytic transglycosylase (murein4p4p) (periplasm) (MLTGY1pp)
   Two linked disacharide tetrapeptide murein units (uncrosslinked, middle of chain) → 2 N-Acetyl-D-glucosamine(anhydrous)N-Acetylmuramyl-tetrapeptide  (periplasm)
   Genes: k141_136_6 or k141_143_52 or k141_198_55 or k141_200_52 or k141_207_64 or k141_39_12 or k141_54_9 or k141_77_105

36. Murein L,D-endopeptidase (murein3px3p) (periplasm) (MLDEP1pp)
   H2O + Two disacharide linked murein units, tripeptide crosslinked tripeptide (A2pm->A2pm) (middle of chain) → Two linked disacharide tripeptide murein units (uncrosslinked, middle of chain)  (periplasm)
   Genes: k141_10_83 or k141_187_106 or k141_187_196 or k141_65_16

37. Murein lytic transglycosylase (murein3p3p) (periplasm) (MLTGY3pp)
   Two linked disacharide tripeptide murein units (uncrosslinked, middle of chain) → 2 N-Acetyl-D-glucosamine(anhydrous)N-Acetylmuramyl-tripeptide  (periplasm)
   Genes: k141_136_6 or k141_143_52 or k141_198_55 or k141_200_52 or k141_207_64 or k141_39_12 or k141_54_9 or k141_77_105

38. Murein L,D-endopeptidase (murein5px3p) (periplasm) (MLDEP2pp)
   H2O + Two disacharide linked murein units, pentapeptide corsslinked tripeptide (A2pm->A2pm) (middle of chain) → Two linked disacharide pentapeptide and tripeptide murein units (uncrosslinked, middle of chain)  (periplasm)
   Genes: k141_10_83 or k141_187_106 or k141_187_196 or k141_65_16

Genes: k141_243_73, k141_243_74, k141_243_75, k141_243_76, k141_153_5, k141_153_6, k141_153_7, k141_153_8, k141_153_9, k141_31_83, k141_136_5, k141_243_78, k141_207_40, k141_143_51, k141_77_225, k141_236_100, k141_52_33, k141_65_70, k141_103_92, k141_207_53, k141_34_59, k141_103_71, k141_32_79, k141_31_81, k141_187_325, k141_31_82, k141_110_66, k141_200_31, k141_52_128, k141_103_66, k141_10_83, k141_118_5, k141_162_108, k141_187_106, k141_187_310, k141_187_196, k141_65_16, k141_136_6, k141_143_52, k141_198_55, k141_200_52, k141_207_64, k141_39_12, k141_54_9, k141_77_105, k141_52_102